Cardiolipin Biosynthesis CL(18:1(8Z)/16:1(8Z)/18:1(8Z)/20:4(5Z,8Z,11Z,14Z)) (SMP0291246)

Organism: Mus musculus
Category: Metabolite Pathway / Metabolic
Propagated by homology from SMP0213804

Summary
Cardiolipin (CL) is an important component of the inner mitochondrial membrane where it constitutes about 20% of the total lipid composition. It is essential for the optimal function of numerous enzymes that are involved in mitochondrial energy metabolism (Wikipedia). Cardiolipin biosynthesis occurs mainly in the mitochondria, but there also exists an alternative synthesis route for CDP-diacylglycerol that takes place in the endoplasmic reticulum. This second route may supplement this pathway. All membrane-localized enzymes are coloured dark green in the image. First, dihydroxyacetone phosphate (or glycerone phosphate) from glycolysis is used by the cytosolic enzyme glycerol-3-phosphate dehydrogenase [NAD(+)] to synthesize sn-glycerol 3-phosphate. Second, the mitochondrial outer membrane enzyme glycerol-3-phosphate acyltransferase esterifies an acyl-group to the sn-1 position of sn-glycerol 3-phosphate to form 1-acyl-sn-glycerol 3-phosphate (lysophosphatidic acid or LPA). Third, the enzyme 1-acyl-sn-glycerol-3-phosphate acyltransferase converts LPA into phosphatidic acid (PA or 1,2-diacyl-sn-glycerol 3-phosphate) by esterifying an acyl-group to the sn-2 position of the glycerol backbone. PA is then transferred to the inner mitochondrial membrane to continue cardiolipin synthesis. Fourth, magnesium-dependent phosphatidate cytidylyltransferase catalyzes the conversion of PA into CDP-diacylglycerol. Fifth, CDP-diacylglycerol--glycerol-3-phosphate 3-phosphatidyltransferase synthesizes phosphatidylglycerophosphate (PGP). Sixth, phosphatidylglycerophosphatase and protein-tyrosine phosphatase dephosphorylates PGP to form phosphatidylglycerol (PG). Last, cardiolipin synthase catalyzes the synthesis of cardiolipin by transferring a phosphatidyl group from a second CDP-diacylglycerol to PG. It requires a divalent metal cation cofactor.

References
PMID 3027100, PMID 3755721, PMID 3015943, PMID 1721057, PMID 16682971, PMID 16141072